Polyketide sugar unit biosynthesis in Listeria monocytogenes SLCC7179
Subsystem of Path2Models BMID000000142397, a genome-scale metabolic model of Listeria monocytogenes SLCC7179. It holds 4 reactions and 4 genes.
The model assigns no subsystems; reactions are grouped by the KEGG pathway of their KEGG reaction, so a group may be only a fragment of its pathway. Arrows are two-way because the pipeline did not curate directions.

reaction | equation | compartment | EC | gene rule | PMID
MNXR19172_i: dTDP-6-deoxy-L-talose:NADP+ 4-oxidoreductase | H(+) + dTDP-4-dehydro-6-deoxy-L-mannose(2-) + NADPH <=> NADP(+) + dTDP-6-deoxy-beta-L-mannose | intracellular | 1.1.1.133, 1.1.1.134 | LMOSLCC7179_1065 | -
MNXR20325_i: dTDP-4-dehydro-6-deoxy-D-glucose 3,5-epimerase | dTDP-4-dehydro-6-deoxy-L-mannose(2-) <=> dTDP-4-dehydro-6-deoxy-alpha-D-glucose | intracellular | 5.1.3.13 | LMOSLCC7179_1063 | -
MNXR5009_i: dTDPglucose 4,6-hydro-lyase | H2O + dTDP-4-dehydro-6-deoxy-alpha-D-glucose <=> dTDP-alpha-D-glucose | intracellular | 4.2.1.46 | LMOSLCC7179_1064 | -
MNXR31449_i: dTTP:alpha-D-glucose-1-phosphate thymidylyltransferase | H(+) + diphosphate(3-) + dTDP-alpha-D-glucose <=> H(+) + dTTP(3-) + alpha-D-glucose 1-phosphate(2-) | intracellular | 2.7.7.24, 2.7.7.33 | LMOSLCC7179_1062 | -

Genes: LMOSLCC7179_1065, LMOSLCC7179_1063, LMOSLCC7179_1064, LMOSLCC7179_1062